Path2Models BMID000000140287: Inositol phosphate metabolism
Organism: Saccharomonospora viridis (strain ATCC 15386 / DSM 43017 / JCM 3036 / NBRC 12207 / P101)
6 reactions and 13 genes.
The model assigns no subsystems; reactions are grouped by the KEGG pathway of their KEGG reaction, so a group may be only a fragment of its pathway. Arrows are two-way because the pipeline did not curate directions.

- glycerone phosphate ⇌ D-glyceraldehyde 3-phosphate in the intracellular. D-glyceraldehyde-3-phosphate aldose-ketose-isomerase (EC 5.3.1.1), encoded by Svir_15890 or Svir_28670 or MetaCyc_GHAV_2854_MONOMER or MetaCyc_GHAV_1584_MONOMER.
- beta-D-glucose 6-phosphate(2-) ⇌ 1D-myo-inositol 3-phosphate(2-) in the intracellular. 1D-myo-inositol-3-phosphate lyase (isomerizing) (EC 5.5.1.4), encoded by Svir_11090 or Svir_39310 or MetaCyc_GHAV_1108_MONOMER or MetaCyc_GHAV_3915_MONOMER.
- H2O + 1D-myo-inositol 3-phosphate(2-) ⇌ myo-inositol + phosphate in the intracellular. 1D-myo-Inositol 3-phosphate phosphohydrolase (EC 3.1.3.25), encoded by Svir_24310 or Svir_30310 or MetaCyc_GHAV_2418_MONOMER or MetaCyc_GHAV_3018_MONOMER.
- H2O + 1D-myo-inositol 4-phosphate(2-) ⇌ myo-inositol + phosphate in the intracellular. 1D-myo-Inositol 4-phosphate phosphohydrolase (EC 3.1.3.25), encoded by Svir_24310 or Svir_30310.
- H2O + 1D-myo-inositol 1-phosphate(2-) ⇌ myo-inositol + phosphate in the intracellular. 1D-myo-Inositol 1-phosphate phosphohydrolase (EC 3.1.3.25), encoded by Svir_24310 or Svir_30310 or MetaCyc_GHAV_2418_MONOMER or MetaCyc_GHAV_3018_MONOMER.
- H(+) + CMP + a 1-phosphatidyl-1D-myo-inositol ⇌ myo-inositol + a CDP-diacylglycerol in the intracellular. CDP-diacylglycerol:myo-inositol 3-phosphatidyltransferase (EC 2.7.8.11), encoded by MetaCyc_GHAV_1490_MONOMER.

Genes: Svir_15890, Svir_28670, MetaCyc_GHAV_2854_MONOMER, MetaCyc_GHAV_1584_MONOMER, Svir_24310, Svir_30310, MetaCyc_GHAV_2418_MONOMER, MetaCyc_GHAV_3018_MONOMER, Svir_11090, Svir_39310, MetaCyc_GHAV_1108_MONOMER, MetaCyc_GHAV_3915_MONOMER, MetaCyc_GHAV_1490_MONOMER